Rectum.out.p_ctg.gfa.seq.fa.len.circular.fa.090 (ParkinsonLab/ChickenGIT_modeling): glycogen biosynthesis I (from ADP-D-Glucose)
Organism: an organism or community that the file does not name
5 reactions and 1 gene.

1. alpha-D-Glucose 1-phosphate 1,6-phosphomutase (rxn00704_c0), EC 5.4.2.2, 2.7.5.1
   Glucose-1-phosphate <=> D-glucose-6-phosphate  (cytosol)
   Genes: Rectum_out_p_ctg_gfa_seq_fa_len_circular_201489_199930

2. D-Ribose 1,5-phosphomutase (rxn00778_c0), EC 5.4.2.2, 2.7.5.1
   Ribose 1-phosphate <=> ribose-5-phosphate  (cytosol)
   Genes: Rectum_out_p_ctg_gfa_seq_fa_len_circular_201489_199930

3. alpha-D-Hexose 1-phosphate 1,6-phosphomutase (rxn02379_c0), EC 5.4.2.2, 2.7.5.1
   alpha-D-Hexose 1-phosphate <=> alpha-D-Hexose 6-phosphate  (cytosol)
   Genes: Rectum_out_p_ctg_gfa_seq_fa_len_circular_201489_199930

4. alpha-D-glucose 1,6-phosphomutase (rxn12204_c0), EC 5.4.2.2, 2.7.5.1
   Glucose-1-phosphate <=> beta-D-Glucose 6-phosphate  (cytosol)
   Genes: Rectum_out_p_ctg_gfa_seq_fa_len_circular_201489_199930

5. D-Ribose 1,5-phosphomutase (rxn15115_c0), EC 5.4.2.2, 2.7.5.1
   Ribose 1-phosphate <=> alpha-D-Ribose 5-phosphate  (cytosol)
   Genes: Rectum_out_p_ctg_gfa_seq_fa_len_circular_201489_199930